Nucleotide Salvage Pathway in an organism or community that the file does not name
Subsystem of E. coli iJR904 (bioasp/meneco-pp), a genome-scale metabolic model of an organism or community that the file does not name. It holds 116 reactions.
The model file names no subsystems; reactions are grouped by the subsystem or pathway that their identifiers have in BiGG, VMH, KEGG or MetaCyc, so a group may be only a fragment of its pathway.

reaction | equation | compartment | EC | gene rule | PMID
2',3'-cyclic-nucleotide phosphodiesterase (UMP) (periplasm) | 2',3'-Cyclic UMP + H2O -> 3 UMP C9H11N2O9P + H+ | periplasm | 3.1.4.16 | - | -
3'-nucleotidase (UMP) (periplasm) | 3 UMP C9H11N2O9P + H2O -> Phosphate + Uridine | periplasm | 3.1.3.6 | - | -
2',3'-cyclic-nucleotide phosphodiesterase (CMP) (periplasm) | 2',3'-Cyclic CMP + H2O -> 3 CMP C9H12N3O8P + H+ | periplasm | 3.1.4.16 | - | -
3'-nucleotidase (CMP) (periplasm) | 3 CMP C9H12N3O8P + H2O -> Phosphate + Cytidine | periplasm | 3.1.3.6 | - | -
2',3'-cyclic-nucleotide phosphodiesterase (AMP) (periplasm) | 2',3'-Cyclic AMP + H2O -> 3 AMP C10H12N5O7P + H+ | periplasm | 3.1.4.16 | - | -
3'-nucleotidase (AMP) (periplasm) | 3 AMP C10H12N5O7P + H2O -> Adenosine + Phosphate | periplasm | 3.1.3.6 | - | -
2',3'-cyclic-nucleotide phosphodiesterase (GMP) (periplasm) | 2',3'-Cyclic GMP + H2O -> Guanosine 3 phosphate C10H12N5O8P + H+ | periplasm | 3.1.4.16 | - | -
3'-nucleotidase (GMP) (periplasm) | Guanosine 3 phosphate C10H12N5O8P + H2O -> Guanosine + Phosphate | periplasm | 3.1.3.6 | - | -
Adenylate kinase | AMP C10H12N5O7P + ATP C10H12N5O13P3 <-> 2 ADP C10H12N5O10P2 | cytosol | 2.7.4.3 | - | -
Adentylate kinase (GTP) | AMP C10H12N5O7P + GTP C10H12N5O14P3 <-> ADP C10H12N5O10P2 + GDP C10H12N5O11P2 | cytosol | 2.7.4.10, 2.7.4.4 | - | -
Adenylate cyclase | ATP C10H12N5O13P3 -> CAMP C10H11N5O6P + Diphosphate | cytosol | 4.6.1.1 | - | -
3',5'-cyclic-nucleotide phosphodiesterase | CAMP C10H11N5O6P + H2O -> H+ + AMP C10H12N5O7P | cytosol | 3.1.4.17, 3.1.4.53 | - | -
ADPribose diphosphatase | ADPribose C15H21N5O14P2 + H2O -> 2 H+ + Alpha-D-Ribose 5-phosphate + AMP C10H12N5O7P | cytosol | 3.6.1.13 | - | -
AMP nucleosidase | AMP C10H12N5O7P + H2O -> Alpha-D-Ribose 5-phosphate + Adenine | cytosol | 3.2.2.4 | - | -
Adenine deaminase | Adenine + H2O + H+ -> Hypoxanthine + Ammonium | cytosol | 3.5.4.2 | - | -
Hypoxanthine dehydrogenase | H2O + Hypoxanthine + NAD+ -> H+ + Xanthine + NADH | cytosol | 1.17.1.4 | - | -
Purine-nucleoside phosphorylase (Xanthosine) | Phosphate + Xanthosine <-> Alpha-D-Ribose 1-phosphate + Xanthine | cytosol | 2.4.2.-, 2.4.2.1 | - | -
Purine-nucleoside phosphorylase (Adenosine) | Adenosine + Phosphate <-> Alpha-D-Ribose 1-phosphate + Adenine | cytosol | 2.4.2.1 | - | -
Adenine phosphoribosyltransferase | Adenine + 5-Phospho-alpha-D-ribose 1-diphosphate -> Diphosphate + AMP C10H12N5O7P | cytosol | 2.4.2.7, 2.4.2.8 | - | -
Purine-nucleoside phosphorylase (Deoxyadenosine) | dad-2 + Phosphate <-> Adenine + 2-Deoxy-D-ribose 1-phosphate | cytosol | 2.4.2.1 | - | -
Deoxyuridine phosphorylase | Deoxyuridine + Phosphate <-> Uracil + 2-Deoxy-D-ribose 1-phosphate | cytosol | 2.4.2.1, 2.4.2.2, 2.4.2.3 | - | -
Purine-nucleoside phosphorylase (Deoxyguanosine) | Deoxyguanosine + Phosphate <-> Guanine + 2-Deoxy-D-ribose 1-phosphate | cytosol | 2.4.2.1, 2.4.2.4 | - | -
Purine-nucleoside phosphorylase (Deoxyinosine) | Deoxyinosine + Phosphate <-> Hypoxanthine + 2-Deoxy-D-ribose 1-phosphate | cytosol | 2.4.2.1, 2.4.2.4 | - | -
Thymidine phosphorylase | Phosphate + Thymidine C10H14N2O5 <-> Thymine C5H6N2O2 + 2-Deoxy-D-ribose 1-phosphate | cytosol | 2.4.2.2, 2.4.2.4 | - | -
Hypoxanthine phosphoribosyltransferase (Hypoxanthine) | Hypoxanthine + 5-Phospho-alpha-D-ribose 1-diphosphate -> IMP C10H11N4O8P + Diphosphate | cytosol | 2.4.2.8 | - | -
5'-nucleotidase (IMP) | H2O + IMP C10H11N4O8P -> Inosine + Phosphate | cytosol | 3.1.3.5, 3.1.3.99 | - | -
Purine-nucleoside phosphorylase (Inosine) | Inosine + Phosphate <-> Hypoxanthine + Alpha-D-Ribose 1-phosphate | cytosol | 2.4.2.1, 2.4.2.15 | - | -
Purine-nucleoside phosphorylase (Guanosine) | Guanosine + Phosphate <-> Alpha-D-Ribose 1-phosphate + Guanine | cytosol | 2.4.2.1, 2.4.2.15 | - | -
Guanine phosphoribosyltransferase | Guanine + 5-Phospho-alpha-D-ribose 1-diphosphate -> GMP C10H12N5O8P + Diphosphate | cytosol | 2.4.2.22, 2.4.2.7, 2.4.2.8 | - | -
Guanylate kinase (GMP:ATP) | ATP C10H12N5O13P3 + GMP C10H12N5O8P <-> ADP C10H12N5O10P2 + GDP C10H12N5O11P2 | cytosol | 2.7.4.8 | - | -
5'-nucleotidase (GMP) | GMP C10H12N5O8P + H2O -> Guanosine + Phosphate | cytosol | 3.1.3.5 | - | -
Guanosine kinase | ATP C10H12N5O13P3 + Guanosine -> ADP C10H12N5O10P2 + H+ + GMP C10H12N5O8P | cytosol | 2.7.1.73 | - | -
Pyrimidine-nucleoside phosphorylase (uracil) | Phosphate + Uridine <-> Alpha-D-Ribose 1-phosphate + Uracil | cytosol | 2.4.2.2, 2.4.2.3 | - | -
Xanthine dehydrogenase | H2O + NAD+ + Xanthine -> Urate C5H4N4O3 + H+ + NADH | cytosol | 1.17.1.4 | - | -
Xanthine phosphoribosyltransferase | 5-Phospho-alpha-D-ribose 1-diphosphate + Xanthine -> Diphosphate + Xanthosine 5'-phosphate | cytosol | 2.4.2.22, 2.4.2.8 | - | -
5'-nucleotidase (XMP) | H2O + Xanthosine 5'-phosphate -> Xanthosine + Phosphate | cytosol | 3.1.3.5 | - | -
Xanthosine hydrolase | H2O + Xanthosine -> Xanthine + rib-D | cytosol | 3.2.2.1 | - | -
Ap4A hydrolase | P1,P4-Bis(5'-adenosyl) tetraphosphate + H2O -> 2 ADP C10H12N5O10P2 + 2 H+ | cytosol | 3.6.1.41 | - | -
Ap5A hydrolase | P1,P5-Bis(5'-adenosyl) pentaphosphate + H2O -> ATP C10H12N5O13P3 + ADP C10H12N5O10P2 + 2 H+ | cytosol | 3.6.1.61 | - | -
ATP amine hydrolysis (spontaneous) | ATP C10H12N5O13P3 + H2O + H+ -> ITP C10H11N4O14P3 + Ammonium | cytosol | 3.5.4.17, 3.5.4.18 | - | -
Nucleoside-triphosphatase (ITP) | H2O + ITP C10H11N4O14P3 -> H+ + Phosphate + IDP C10H11N4O11P2 | cytosol | 3.6.1, 3.6.1.5 | - | -
Gp4G hydrolase | P1,P4-Bis(5'-guanosyl) tetraphosphate + H2O -> 2 H+ + 2 GDP C10H12N5O11P2 | cytosol | - | - | -
GTP amine hydrolysis (spontaneous) | GTP C10H12N5O14P3 + H2O + H+ -> XTP + Ammonium | cytosol | - | - | -
Nucleoside-triphosphatase (XTP) | H2O + XTP -> XDP + H+ + Phosphate | cytosol | 3.6.1 | - | -
Nucleoside triphosphate pyrophosphorylase (xtp) | H2O + XTP -> H+ + Diphosphate + Xanthosine 5'-phosphate | cytosol | 3.6.1.-, 3.6.1.66 | - | -
Nucleoside-diphosphate kinase (ATP:GDP) | ATP C10H12N5O13P3 + GDP C10H12N5O11P2 <-> ADP C10H12N5O10P2 + GTP C10H12N5O14P3 | cytosol | 2.7.4.6 | - | -
Nicotinate-nucleotide adenylyltransferase | ATP C10H12N5O13P3 + H+ + Nicotinate D-ribonucleotide <-> Deamino-NAD+ + Diphosphate | cytosol | 2.7.7.1, 2.7.7.18 | - | -
5'-nucleotidase (XMP) | H2O + Xanthosine 5'-phosphate -> Xanthosine + Phosphate | periplasm | 3.1.3.5 | - | -
5'-nucleotidase (IMP) | H2O + IMP C10H11N4O8P -> Inosine + Phosphate | periplasm | 3.1.3.5, 3.1.3.99 | - | -
5'-nucleotidase (dIMP) (periplasm) | DIMP C10H12N4O7P + H2O -> Phosphate + Deoxyinosine | periplasm | - | - | -
5'-nucleotidase (dUMP) | DUMP C9H11N2O8P + H2O -> Phosphate + Deoxyuridine | periplasm | 3.1.3.5, 3.1.3.89 | - | -
5'-nucleotidase (dCMP) | DCMP C9H12N3O7P + H2O -> Phosphate + Deoxycytidine | periplasm | 3.1.3.5, 3.1.3.89 | - | -
5'-nucleotidase (CMP) | CMP C9H12N3O8P + H2O -> Phosphate + Cytidine | periplasm | 3.1.3.5, 3.1.3.91 | - | -
5'-nucleotidase (dAMP) | DAMP C10H12N5O6P + H2O -> Phosphate + dad-2 | periplasm | 3.1.3.5, 3.1.3.89 | - | -
5'-nucleotidase (AMP) | AMP C10H12N5O7P + H2O -> Adenosine + Phosphate | cytosol | 3.1.3.5 | - | -
Adenosine deaminase | Adenosine + H2O + H+ -> Inosine + Ammonium | cytosol | 3.5.4.4 | - | -
Adenosine kinase | Adenosine + ATP C10H12N5O13P3 -> ADP C10H12N5O10P2 + H+ + AMP C10H12N5O7P | cytosol | 2.7.1.20, 2.7.1.74 | - | -
5'-nucleotidase (AMP) | AMP C10H12N5O7P + H2O -> Adenosine + Phosphate | periplasm | 3.1.3.5 | - | -
5'-nucleotidase (GMP) | GMP C10H12N5O8P + H2O -> Guanosine + Phosphate | periplasm | 3.1.3.5 | - | -
Nucleoside-triphosphatase (GTP) | GTP C10H12N5O14P3 + H2O -> H+ + Phosphate + GDP C10H12N5O11P2 | cytosol | 3.6.1.15, 3.6.1.5, 3.6.5.1 | - | -
Nucleoside-triphosphatase (GTP) (periplasm) | GTP C10H12N5O14P3 + H2O -> GDP C10H12N5O11P2 + Phosphate + H+ | periplasm | 3.6.1.15, 3.6.1.5, 3.6.5.1 | - | -
Nucleoside triphosphate pyrophosphorylase (gtp) | GTP C10H12N5O14P3 + H2O -> H+ + GMP C10H12N5O8P + Diphosphate | cytosol | 3.6.1.-, 3.6.1.8, 3.6.1.9 | - | -
Nucleoside triphosphate pyrophosphorylase (atp) | ATP C10H12N5O13P3 + H2O -> H+ + Diphosphate + AMP C10H12N5O7P | cytosol | 3.6.1.8, 3.6.1.9 | - | -
Ribonucleoside-diphosphate reductase (ADP) | ADP C10H12N5O10P2 + Reduced thioredoxin -> H2O + Oxidized thioredoxin + DADP C10H12N5O9P2 | cytosol | 1.17.4.1 | - | -
Deoxyadenylate kinase | ATP C10H12N5O13P3 + DAMP C10H12N5O6P <-> ADP C10H12N5O10P2 + DADP C10H12N5O9P2 | cytosol | 2.7.4.11, 2.7.4.13, 2.7.4.3 | - | -
Nucleoside-diphosphate kinase (ATP:dADP) | ATP C10H12N5O13P3 + DADP C10H12N5O9P2 <-> ADP C10H12N5O10P2 + DATP C10H12N5O12P3 | cytosol | 2.7.4.6 | - | -
DATP amine hydrolysis (spontaneous) | DATP C10H12N5O12P3 + H2O + H+ -> DITP(4-) + Ammonium | cytosol | - | - | -
Nucleoside-triphosphatase (dITP) | DITP(4-) + H2O -> DIDP; 2'-deoxyinosine-5'-diphosphate(3-) + H+ + Phosphate | cytosol | - | - | -
Nucleoside triphosphate pyrophosphorylase (ditp) | DITP(4-) + H2O -> H+ + DIMP C10H12N4O7P + Diphosphate | cytosol | 3.6.1.-, 3.6.1.66 | - | -
5'-nucleotidase (dIMP) | DIMP C10H12N4O7P + H2O -> Deoxyinosine + Phosphate | cytosol | - | - | -
Nucleoside triphosphate pyrophosphorylase (datp) | DATP C10H12N5O12P3 + H2O -> H+ + DAMP C10H12N5O6P + Diphosphate | cytosol | 3.6.1.19, 3.6.1.9 | - | -
5'-nucleotidase (dAMP) | DAMP C10H12N5O6P + H2O -> Phosphate + dad-2 | cytosol | 3.1.3.5, 3.1.3.89 | - | -
Deoxyadenosine deaminase | dad-2 + H2O + H+ -> Deoxyinosine + Ammonium | cytosol | 3.5.4.4 | - | -
Ribonucleoside-diphosphate reductase (ADP) (glutaredoxin) | ADP C10H12N5O10P2 + Glutaredoxin (reduced) -> H2O + DADP C10H12N5O9P2 + Glutaredoxin (oxidized) | cytosol | - | - | -
Ribonucleoside-diphosphate reductase (GDP) | GDP C10H12N5O11P2 + Reduced thioredoxin -> H2O + DGDP C10H12N5O10P2 + Oxidized thioredoxin | cytosol | 1.17.4.1 | - | -
Deoxyguanylate kinase (dGMP:ATP) | ATP C10H12N5O13P3 + DGMP C10H12N5O7P <-> ADP C10H12N5O10P2 + DGDP C10H12N5O10P2 | cytosol | 2.7.4.12, 2.7.4.13, 2.7.4.8 | - | -
Nucleoside-diphosphate kinase (ATP:dGDP) | ATP C10H12N5O13P3 + DGDP C10H12N5O10P2 <-> ADP C10H12N5O10P2 + DGTP C10H12N5O13P3 | cytosol | 2.7.4.6 | - | -
Nucleoside triphosphate pyrophosphorylase (dgtp) | DGTP C10H12N5O13P3 + H2O -> DGMP C10H12N5O7P + H+ + Diphosphate | cytosol | 3.6.1.-, 3.6.1.19, 3.6.1.9 | - | -
5'-nucleotidase (dGMP) | DGMP C10H12N5O7P + H2O -> Deoxyguanosine + Phosphate | cytosol | 3.1.3.5, 3.1.3.89 | - | -
Nucleoside triphosphate tripolyhydrolase | DGTP C10H12N5O13P3 + H2O -> Deoxyguanosine + Inorganic triphosphate | cytosol | 3.1.5.1 | - | -
Ribonucleoside-diphosphate reductase (GDP) (glutaredoxin) | GDP C10H12N5O11P2 + Glutaredoxin (reduced) -> H2O + DGDP C10H12N5O10P2 + Glutaredoxin (oxidized) | cytosol | - | - | -
Ribonucleoside-triphosphate reductase (GTP) (flavodoxin) | Flavodoxin (reduced) - obsolete + GTP C10H12N5O14P3 -> Flavodoxin (oxidized) - obsolete + H2O + DGTP C10H12N5O13P3 | cytosol | - | - | -
CMP nucleosidase | CMP C9H12N3O8P + H2O -> Cytosine + Alpha-D-Ribose 5-phosphate | cytosol | 3.2.2.10 | - | -
Cytidine deaminase | Cytidine + H2O + H+ -> Uridine + Ammonium | cytosol | 3.5.4.5 | - | -
Uridine kinase (GTP:Uridine) | GTP C10H12N5O14P3 + Uridine -> H+ + UMP C9H11N2O9P + GDP C10H12N5O11P2 | cytosol | 2.7.1.48 | - | -
5'-nucleotidase (UMP) | H2O + UMP C9H11N2O9P -> Uridine + Phosphate | cytosol | 3.1.3.5 | - | -
UMP kinase | ATP C10H12N5O13P3 + UMP C9H11N2O9P <-> ADP C10H12N5O10P2 + UDP C9H11N2O12P2 | cytosol | 2.7.4.14, 2.7.4.22, 2.7.4.4 | - | -
Nucleoside-diphosphate kinase (ATP:UDP) | ATP C10H12N5O13P3 + UDP C9H11N2O12P2 <-> ADP C10H12N5O10P2 + UTP C9H11N2O15P3 | cytosol | 2.7.4.6 | - | -
Nucleoside triphosphate pyrophosphorylase (utp) | H2O + UTP C9H11N2O15P3 -> H+ + UMP C9H11N2O9P + Diphosphate | cytosol | 3.6.1.8, 3.6.1.9 | - | -
Ribonucleoside-triphosphate reductase (UTP) (flavodoxin) | Flavodoxin (reduced) - obsolete + UTP C9H11N2O15P3 -> Flavodoxin (oxidized) - obsolete + H2O + DUTP C9H11N2O14P3 | cytosol | - | - | -
DUTP diphosphatase | DUTP C9H11N2O14P3 + H2O -> DUMP C9H11N2O8P + H+ + Diphosphate | cytosol | 3.6.1.-, 3.6.1.23, 3.6.1.9 | - | -
5'-nucleotidase (dUMP) | DUMP C9H11N2O8P + H2O -> Phosphate + Deoxyuridine | cytosol | 3.1.3.5, 3.1.3.89 | - | -
Deoxyuridine kinase (ATP:Deoxyuridine) | ATP C10H12N5O13P3 + Deoxyuridine -> DUMP C9H11N2O8P + ADP C10H12N5O10P2 + H+ | cytosol | 2.7.1.145, 2.7.1.21 | - | -
Uridylate kinase (dUMP) | ATP C10H12N5O13P3 + DUMP C9H11N2O8P <-> ADP C10H12N5O10P2 + DUDP C9H11N2O11P2 | cytosol | 2.7.4.13, 2.7.4.4, 2.7.4.9 | - | -
Nucleoside-diphosphate kinase (ATP:dUDP) | ATP C10H12N5O13P3 + DUDP C9H11N2O11P2 <-> ADP C10H12N5O10P2 + DUTP C9H11N2O14P3 | cytosol | 2.7.4.6 | - | -
Ribonucleoside-diphosphate reductase (UDP) | Reduced thioredoxin + UDP C9H11N2O12P2 -> H2O + Oxidized thioredoxin + DUDP C9H11N2O11P2 | cytosol | 1.17.4.1 | - | -
Ribonucleoside-diphosphate reductase (UDP) (glutaredoxin) | Glutaredoxin (reduced) + UDP C9H11N2O12P2 -> H2O + Glutaredoxin (oxidized) + DUDP C9H11N2O11P2 | cytosol | - | - | -
Cytidine kinase (GTP) | Cytidine + GTP C10H12N5O14P3 -> H+ + CMP C9H12N3O8P + GDP C10H12N5O11P2 | cytosol | 2.7.1.213, 2.7.1.48 | - | -
Cytidylate kinase (CMP) | ATP C10H12N5O13P3 + CMP C9H12N3O8P <-> ADP C10H12N5O10P2 + CDP C9H12N3O11P2 | cytosol | 2.7.4.14, 2.7.4.25 | - | -
Nucleoside-diphosphate kinase (ATP:CDP) | ATP C10H12N5O13P3 + CDP C9H12N3O11P2 <-> ADP C10H12N5O10P2 + CTP C9H12N3O14P3 | cytosol | 2.7.4.6 | - | -
Nucleoside-triphosphatase (CTP) | CTP C9H12N3O14P3 + H2O -> H+ + Phosphate + CDP C9H12N3O11P2 | cytosol | 3.6.1.15, 3.6.1.5 | - | -
Ribonucleoside-diphosphate reductase (CDP) | CDP C9H12N3O11P2 + Reduced thioredoxin -> DCDP C9H12N3O10P2 + H2O + Oxidized thioredoxin | cytosol | 1.17.4.1 | - | -
Cytidylate kinase (dCMP) | ATP C10H12N5O13P3 + DCMP C9H12N3O7P <-> ADP C10H12N5O10P2 + DCDP C9H12N3O10P2 | cytosol | 2.7.4.13, 2.7.4.14, 2.7.4.25 | - | -
Nucleoside-diphosphate kinase (ATP:dCDP) | ATP C10H12N5O13P3 + DCDP C9H12N3O10P2 <-> ADP C10H12N5O10P2 + DCTP C9H12N3O13P3 | cytosol | 2.7.4.6 | - | -
DCTP deaminase | DCTP C9H12N3O13P3 + H2O + H+ -> Ammonium + DUTP C9H11N2O14P3 | cytosol | 3.5.4.13 | - | -
Nucleoside triphosphate pyrophosphorylase (dctp) | DCTP C9H12N3O13P3 + H2O -> H+ + Diphosphate + DCMP C9H12N3O7P | cytosol | 3.6.1.12, 3.6.1.65, 3.6.1.9 | - | -
5'-nucleotidase (dCMP) | DCMP C9H12N3O7P + H2O -> Deoxycytidine + Phosphate | cytosol | 3.1.3.5, 3.1.3.89 | - | -
Deoxycytidine deaminase | Deoxycytidine + H2O + H+ -> Ammonium + Deoxyuridine | cytosol | 3.5.4.5 | - | -
Nucleoside triphosphate pyrophosphorylase (ctp) | CTP C9H12N3O14P3 + H2O -> H+ + Diphosphate + CMP C9H12N3O8P | cytosol | 3.6.1.65, 3.6.1.8, 3.6.1.9 | - | -
5'-nucleotidase (CMP) | CMP C9H12N3O8P + H2O -> Phosphate + Cytidine | cytosol | 3.1.3.5, 3.1.3.91 | - | -
Ribonucleoside-triphosphate reductase (CTP) (flavodoxin) | CTP C9H12N3O14P3 + Flavodoxin (reduced) - obsolete -> Flavodoxin (oxidized) - obsolete + H2O + DCTP C9H12N3O13P3 | cytosol | - | - | -
DTMP kinase | ATP C10H12N5O13P3 + DTMP C10H13N2O8P <-> ADP C10H12N5O10P2 + DTDP C10H13N2O11P2 | cytosol | 2.7.4.12, 2.7.4.13, 2.7.4.9 | - | -
Nucleoside-diphosphate kinase (ATP:dTDP) | ATP C10H12N5O13P3 + DTDP C10H13N2O11P2 <-> ADP C10H12N5O10P2 + DTTP C10H13N2O14P3 | cytosol | 2.7.4.6 | - | -
Nucleoside triphosphate pyrophosphorylase (dttp) | DTTP C10H13N2O14P3 + H2O -> H+ + DTMP C10H13N2O8P + Diphosphate | cytosol | 3.6.1.19, 3.6.1.9 | - | -
5'-nucleotidase (dTMP) | DTMP C10H13N2O8P + H2O -> Thymidine C10H14N2O5 + Phosphate | cytosol | 3.1.3.35, 3.1.3.5, 3.1.3.89 | - | -
Thymidine kinase (ATP:thymidine) | ATP C10H12N5O13P3 + Thymidine C10H14N2O5 -> ADP C10H12N5O10P2 + H+ + DTMP C10H13N2O8P | cytosol | 2.7.1.145, 2.7.1.21 | - | -